trehalose biosynthesis IV in an organism or community that the file does not name
Subsystem of L_lactis_310 (DriesClose/Validation-PaRMMoSaHN), a genome-scale metabolic model of an organism or community that the file does not name. It holds 3 reactions and 3 genes.

1. Maltose alpha-D-glucosylmutase (rxn01134_c0), EC 5.4.99.16
   Maltose <=> TRHL  (cytosol)
   Genes: MAHDIM_08105 or MAHDIM_09455 or MAHDIM_09465

2. Maltose alpha-D-glucosylmutase (rxn15225_c0), EC 5.4.99.16
   alpha-Maltose <=> TRHL  (cytosol)
   Genes: MAHDIM_08105 or MAHDIM_09455 or MAHDIM_09465

3. Maltose alpha-D-glucosylmutase (rxn15226_c0), EC 5.4.99.16
   beta-Maltose <=> TRHL  (cytosol)
   Genes: MAHDIM_08105 or MAHDIM_09455 or MAHDIM_09465

Genes: MAHDIM_08105, MAHDIM_09455, MAHDIM_09465